output (mishakula-group/BioEMMA_article): L-serine biosynthesis I
Organism: an organism or community that the file does not name
5 reactions and 3 genes.

1. O-phospho-L-serine phosphohydrolase (rxn00420_c0), EC 3.1.3.3
   H2O + phosphoserine => Phosphate + L-Serine  (cytosol)
   Genes: GJPNBCKF_02300

2. 3-Phospho-D-glycerate:NAD+ 2-oxidoreductase (rxn01101_c0), EC 1.1.1.95
   NAD + 3-Phosphoglycerate <=> H+ + NADH + 3-Phosphonooxypyruvate  (cytosol)
   Genes: GJPNBCKF_02379

3. 3-Phosphoserine:2-oxoglutarate aminotransferase (rxn02914_c0), EC 2.6.1.52
   2-Oxoglutarate + phosphoserine <=> L-Glutamate + 3-Phosphonooxypyruvate  (cytosol)
   Genes: GJPNBCKF_00496

4. O-Phospho-4-hydroxy-L-threonine:2-oxoglutarate aminotransferase (rxn03445_c0), EC 2.6.1.52
   2-Oxoglutarate + 4-(Phosphonooxy)-threonine <=> L-Glutamate + 2-Oxo-3-hydroxy-4-phosphobutanoate  (cytosol)
   Genes: GJPNBCKF_00496

5. D-O-Phosphoserine phosphohydrolase (rxn02046_c0), EC 3.1.3.3
   H2O + D-O-Phosphoserine => Phosphate + D-Serine  (cytosol)
   Genes: GJPNBCKF_02300

Genes: GJPNBCKF_02300, GJPNBCKF_02379, GJPNBCKF_00496